Inositol phosphate metabolism in Streptococcus parasanguinis SK236
Subsystem of AGORA2 Streptococcus parasanguinis SK236, a genome-scale metabolic model of Streptococcus parasanguinis SK236, version 2.01. It holds 6 reactions and 5 genes.

1. ATP:1D-Myo-Inositol-1, 3, 4, 6-Tetrakisphosphate 5-Phosphotransferase, EC 2.7.1.140
   ATP + myo-inositol 1,3,4,6-tetrakisphosphate(8-) → ADP + H+ + myo-inositol 1,3,4,5,6-pentakisphosphate(10-)  (cytosol)
   Genes: WP_003010917.1 or HMPREF9962_RS01125

2. myo-Inositol-hexakisphosphate 6-phosphohydrolase
   H2O + myo-inositol hexakisphosphate(12-) ⇌ myo-inositol 1,3,4,5,6-pentakisphosphate(10-) + phosphate  (cytosol)
   Genes: HMPREF9962_RS04490

3. Myo-Inositol 1-Phosphatase, EC 3.1.3.25
   H2O + 1D-myo-inositol 1-phosphate(2-) → myo-inositol + phosphate  (cytosol)
   Genes: HMPREF9962_RS03165

4. Myo-Inositol 3-Phosphatase, EC 3.1.3.25
   H2O + 1D-myo-inositol 3-phosphate(2-) → myo-inositol + phosphate  (cytosol)
   Genes: HMPREF9962_RS03165

5. Myo-Inositol 4-Phosphatase, EC 3.1.3.25
   H2O + 1D-myo-inositol 4-phosphate(2-) → myo-inositol + phosphate  (cytosol)
   Genes: HMPREF9962_RS03165

6. ATP:1-phosphatidyl-1D-myo-inositol-4-phosphate 5-phosphotransferase
   ATP + 1-phosphatidyl-1D-myo-inositol 4-phosphate(3-) ⇌ ADP + H+ + phosphatidylinositol 4,5-bisphosphate  (cytosol)
   Genes: WP_003012119.1

Genes: WP_003010917.1, HMPREF9962_RS01125, HMPREF9962_RS03165, HMPREF9962_RS04490, WP_003012119.1